S-adenosyl-L-methionine salvage I in an organism or community that the file does not name
Subsystem of output (mishakula-group/BioEMMA_article), a genome-scale metabolic model of an organism or community that the file does not name. It holds 10 reactions and 5 genes.

1. S-Adenosyl-L-homocysteine homocysteinylribohydrolase (rxn00143_c0), EC 3.2.2.9
   H2O + S-Adenosyl-homocysteine <=> Adenine + S-Ribosylhomocysteine  (cytosol)
   Genes: BJKHBEAE_01650

2. Methylthioadenosine methylthioribohydrolase (rxn01021_c0), EC 3.2.2.9
   H2O + 5-Methylthioadenosine <=> Adenine + 5-Methylthio-D-ribose  (cytosol)
   Genes: BJKHBEAE_01650

3. 5'-deoxyadenosine nuclosidase (rxn08013_c0), EC 3.2.2.9
   H2O + 5'-Deoxyadenosine <=> Adenine + 5'-deoxyribose  (cytosol)
   Genes: BJKHBEAE_01650

4. 5'-deoxyadenosine nuclosidase (rxn13649_c0), EC 3.2.2.9
   H2O + 5'-Deoxyadenosine <=> Adenine + 5-Deoxy-D-ribose  (cytosol)
   Genes: BJKHBEAE_01650

5. S-(5-deoxy-D-ribos-5-yl)-L-homocysteine homocysteine-lyase (rxn00955_c0), EC 4.4.1.21
   H2O + S-Ribosylhomocysteine <=> Homocysteine + D-Ribose  (cytosol)
   Genes: BJKHBEAE_00741

6. 5-Methyltetrahydropteroyltri-L-glutamate:L-homocysteine S-methyltransferase (rxn03052_c0), EC 2.1.1.14
   Homocysteine + 5-Methyltetrahydropteroyltri-L-glutamate => L-Methionine + Tetrahydropteroyltri-L-glutamate  (cytosol)
   Genes: BJKHBEAE_03104

7. ATP:L-methionine S-adenosyltransferase (rxn00126_c0), EC 2.5.1.6
   H2O + ATP + L-Methionine => PPi + Phosphate + H+ + S-Adenosyl-L-methionine  (cytosol)
   Genes: BJKHBEAE_02400

8. 5-methyltetrahydropteroyltri-L-glutamate:L-selenohomocysteine Se-methyltransferase (rxn16206_c0), EC 2.1.1.13
   5-Methyltetrahydropteroyltri-L-glutamate + Selenohomocysteine <=> Tetrahydropteroyltri-L-glutamate + Selenomethionine  (cytosol)
   Genes: BJKHBEAE_01701 or BJKHBEAE_03104

9. ATP:L-selenomethione S-adenosyltransferase (rxn03264_c0), EC 2.5.1.6
   H2O + ATP + Selenomethionine => PPi + Phosphate + H+ + Se-Adenosylselenomethionine  (cytosol)
   Genes: BJKHBEAE_02400

10. S-ribosylhomocysteine lyase (rxn05958_c0), EC 4.4.1.21
   S-Ribosylhomocysteine <=> Homocysteine + 4-5-dihydroxy-2-3-pentanedione  (cytosol)
   Genes: BJKHBEAE_00741